Lactobacillus parakefiri DSM 10551 (Tjmoutinho/Lactobacillus): Fatty acid elongation
Organism: Lentilactobacillus parakefiri DSM 10551
13 reactions and 4 genes.
The model file names no subsystems; reactions are grouped by the subsystem or pathway that their identifiers have in BiGG, VMH, KEGG or MetaCyc, so a group may be only a fragment of its pathway.

reaction | equation | compartment | EC | gene rule | PMID
rxn03239_c: (S)-3-Hydroxyhexadecanoyl-CoA:NAD+ oxidoreductase | NAD + (S)-3-Hydroxyhexadecanoyl-CoA <-> NADH + H+ + 3-Oxopalmitoyl-CoA | cytosol | 1.1.1.211, 1.1.1.35 | (1423787_._3_._peg_._1516 or 1423787_._3_._peg_._4462) or (1423787_._3_._peg_._1516 or 1423787_._3_._peg_._4462) | -
rxn02804_c: myristoyl-CoA:acetylCoA C-myristoyltransferase | Acetyl-CoA + Myristoyl-CoA <-> CoA + 3-Oxopalmitoyl-CoA | cytosol | 2.3.1.155, 2.3.1.16 | 1423787_._3_._peg_._327 or 1423787_._3_._peg_._3877 | -
rxn03248_c: Hexanoyl-CoA:acetyl-CoA C-acyltransferase | Acetyl-CoA + Hexanoyl-CoA <-> CoA + 3-Oxooctanoyl-CoA | cytosol | 2.3.1.16 | 1423787_._3_._peg_._327 or 1423787_._3_._peg_._3877 | -
rxn03246_c: (S)-Hydroxyoctanoyl-CoA:NAD+ oxidoreductase | NAD + (S)-Hydroxyoctanoyl-CoA <-> NADH + H+ + 3-Oxooctanoyl-CoA | cytosol | 1.1.1.211, 1.1.1.35 | (1423787_._3_._peg_._1516 or 1423787_._3_._peg_._4462) or (1423787_._3_._peg_._1516 or 1423787_._3_._peg_._4462) | -
rxn06777_c: (S)-3-Hydroxytetradecanoyl-CoA:NAD+ oxidoreductase | NAD + (S)-3-Hydroxytetradecanoyl-CoA <-> NADH + H+ + 3-Oxotetradecanoyl-CoA | cytosol | 1.1.1.211, 1.1.1.35 | (1423787_._3_._peg_._1516 or 1423787_._3_._peg_._4462) or (1423787_._3_._peg_._1516 or 1423787_._3_._peg_._4462) | -
rxn06510_c: Lauroyl-CoA:acetyl-CoA C-acyltransferase | Acetyl-CoA + Lauroyl-CoA <-> CoA + 3-Oxotetradecanoyl-CoA | cytosol | 2.3.1.16 | 1423787_._3_._peg_._327 or 1423787_._3_._peg_._3877 | -
rxn03244_c: (S)-Hydroxydecanoyl-CoA:NAD+ oxidoreductase | NAD + (S)-Hydroxydecanoyl-CoA <-> NADH + H+ + 3-Oxodecanoyl-CoA | cytosol | 1.1.1.211, 1.1.1.35 | (1423787_._3_._peg_._1516 or 1423787_._3_._peg_._4462) or (1423787_._3_._peg_._1516 or 1423787_._3_._peg_._4462) | -
rxn02680_c: Octanoyl-CoA:acetyl-CoA C-acyltransferase | Acetyl-CoA + Octanoyl-CoA <-> CoA + 3-Oxodecanoyl-CoA | cytosol | 2.3.1.16 | 1423787_._3_._peg_._327 or 1423787_._3_._peg_._3877 | -
rxn03243_c: Decanoyl-CoA:acetyl-CoA C-acyltransferase | Acetyl-CoA + Decanoyl-CoA <-> CoA + 3-Oxododecanoyl-CoA | cytosol | 2.3.1.16 | 1423787_._3_._peg_._327 or 1423787_._3_._peg_._3877 | -
rxn03242_c: (S)-3-Hydroxydodecanoyl-CoA:NAD+ oxidoreductase | NAD + (S)-3-Hydroxydodecanoyl-CoA <-> NADH + H+ + 3-Oxododecanoyl-CoA | cytosol | 1.1.1.211, 1.1.1.35 | (1423787_._3_._peg_._1516 or 1423787_._3_._peg_._4462) or (1423787_._3_._peg_._1516 or 1423787_._3_._peg_._4462) | -
rxn06037_c: (3S)-3-Hydroxyacyl-CoA:NAD+ oxidoreductase | NAD + (S)-3-Hydroxyacyl-CoA <-> NADH + H+ + 3-Oxoacyl-CoA | cytosol | 1.1.1.-, 1.1.1.211, 1.1.1.35 | 1423787_._3_._peg_._1516 or 1423787_._3_._peg_._4462 | -
rxn03249_c: (S)-Hydroxyhexanoyl-CoA:NAD+ oxidoreductase | NAD + (S)-Hydroxyhexanoyl-CoA <-> NADH + H+ + 3-Oxohexanoyl-CoA | cytosol | 1.1.1.211, 1.1.1.35 | (1423787_._3_._peg_._1516 or 1423787_._3_._peg_._4462) or (1423787_._3_._peg_._1516 or 1423787_._3_._peg_._4462) | -
rxn00874_c: butanoyl-CoA:acetyl-CoA C-butanoyltransferase | Acetyl-CoA + Butyryl-CoA <-> CoA + 3-Oxohexanoyl-CoA | cytosol | 2.3.1.16, 2.3.1.9 | (1423787_._3_._peg_._327 or 1423787_._3_._peg_._3877) or (1423787_._3_._peg_._327 or 1423787_._3_._peg_._3877) | -

Genes: 1423787_._3_._peg_._1516, 1423787_._3_._peg_._4462, 1423787_._3_._peg_._327, 1423787_._3_._peg_._3877